H. lacustris v0.0.1 (asaldivar93/haematococcus_lacustris): G Exchange
Organism: an organism or community that the file does not name
52 reactions.

Boundary reactions, extracellular, both ways: H+; H2O; Phosphate; Nitrate; Sulfate; Fe2+; Fe3+; Magnesium; Sodium; photon (380 to 750 nm, visible spectrum); O2; CO2; btn; thm; ncam.
Boundary reactions, extracellular, leaves the system: Ammonium; Bicarbonate; Acetate; D-Ribose; Nitrite; L-Histidine; Urea; acetamide; Guanine; Adenine; Allantoate; Allantoin; Hypoxanthine; L-Ornithine; L-Glutamine; Urate; L-Leucine; L-Arginine; HSO3; Sulfur; Selenite; Ethanol; Formate; H2; Glycolate; Succinate; D-Lactate; 6-Mercaptopurine; Thioguanine; Tegafur; 5-Fluorouracil; Citalopram; Lidocaine; glc-A; met-L; trp-L; gly.